Model Exported from COBRA Toolbox (emilpaulitz/PCM): MetaCyc:L-phenylalanine biosynthesis II
Organism: an organism or community that the file does not name
5 reactions and 7 genes.

1. Chorismate pyruvatemutase, EC 5.4.99.5
   Chorismate <=> Prephenate  (chloroplast)

2. L-arogenate:2-oxoglutarate aminotransferase, EC 2.6.1.79
   alpha-Ketoglutarate, 2-Oxoglutarate + Arogenate <=> Glutamate + Prephenate  (chloroplast)
   Genes: lcl_NC_015441.3_prot_NP_001234609.1_1641

3. L-arogenate:2-oxoglutarate aminotransferase, EC 2.6.1.57, 2.6.1.78
   Oxaloacetate + Arogenate <=> Aspartate + Prephenate  (chloroplast)
   Genes: PAT or lcl_NC_015441.3_prot_NP_001234609.1_1641
   Note: Imported from aragem model, gpr from Uniprot

4. AGN dehydratase, EC 4.2.1.91
   H+, proton + Arogenate => H2O, water + CO2, carbon dioxide + Phenylalanine  (chloroplast)
   Genes: LOC101247331 or LOC101247693 or LOC101251252 or lcl_NC_015443.3_prot_XP_004241304.1_2666 or lcl_NC_015448.3_prot_XP_004251016.1_1914

5. L-arogenate hydro-lyase (decarboxylating; L-phenylalanine-forming), EC 4.2.1.51, 4.2.1.91
   H+, proton + Arogenate => H2O, water + CO2, carbon dioxide + Phenylalanine  (chloroplast)
   Genes: LOC101247331 or LOC101247693 or LOC101251252 or lcl_NC_015443.3_prot_XP_004241304.1_2666 or lcl_NC_015448.3_prot_XP_004251016.1_1914
   Note: Evidence and GPR from Uniprot or BRENDA

Genes: lcl_NC_015441.3_prot_NP_001234609.1_1641, LOC101247331, LOC101247693, LOC101251252, lcl_NC_015443.3_prot_XP_004241304.1_2666, lcl_NC_015448.3_prot_XP_004251016.1_1914, PAT